One subsystem of 2702.466 (emmamglass/bacterialvaginosis_interactions), a genome-scale metabolic model of Gardnerella vaginalis: 11 reactions and 12 genes.
The model file names no subsystems; reactions are grouped by the subsystem or pathway that their identifiers have in BiGG, VMH, KEGG or MetaCyc, so a group may be only a fragment of its pathway.
Gene identifiers with a prefix, such as aft:BBF96_01660, appear to be sequence matches in KEGG and can belong to other species.

reaction | equation | compartment | EC | gene rule | PMID
maltose glucohydrolase | Maltose + H2O <-> 2 ALPHA-D-GLUCOSE | cytosol | 3.2.1.20 | aft:BBF96_01660 | -
R06088 | H2O + Sucrose <-> FRUCTOSE + ALPHA-D-GLUCOSE | cytosol | 3.2.1.20, 3.2.1.26, 3.2.1.48 | aft:BBF96_01660 or cthd:CDO33_13035 | -
1,4-beta-D-Glucan glucohydrolase | Cellopentaose + H2O <-> Cellotetraose + ALPHA-D-GLUCOSE | cytosol | 3.2.1.74 | - | -
1,4-beta-D-Glucan glucohydrolase | H2O + Cellohexaose <-> Cellopentaose + ALPHA-D-GLUCOSE | cytosol | 3.2.1.74 | - | -
Hexokinase | ATP + FRUCTOSE <-> ADP + H+ + 6-O-phosphonato-beta-D-fructofuranose | cytosol | 2.7.1.1, 2.7.1.4 | gvh:HMPREF9231_0350 | -
beta-D-Glucose 1-phosphate 1,6-phosphomutase | beta-D-Glucose 1-phosphate <-> beta-D-Glucose 6-phosphate | cytosol | 5.4.2.6 | chh:A0O34_14235 or aarg:Aargi30884_05980 | -
Beta-Fructofuranosidase | 6-Phosphosucrose + H2O <-> D-glucose-6-phosphate + D-Fructose | cytosol | 3.2.1.26 | cthd:CDO33_13035 | -
1,4-alpha-D-Glucan:orthophosphate alpha-D-glucosyltransferase | Glucose-1-phosphate + Amylose <-> Starch + Phosphate | cytosol | 2.4.1.1 | gvg:HMPREF0421_20239 or thf:MA03_05655 or gva:HMPREF0424_0023 or gvg:HMPREF0421_21288 or gvg:HMPREF0421_20237 or gva:HMPREF0424_0610 | -
D-Glucoside glucohydrolase | D-Glucoside + H2O <-> D-Glucose + ROH | cytosol | 3.2.1.21 | now:GBF35_11770 | -
Cellobiose Glucohydrolase | CELB + H2O <-> 2 beta-D-Glucose | cytosol | 3.2.1.21 | now:GBF35_11770 | -
1,4-beta-D-Glucan glucohydrolase | Celloheptaose + H2O <-> Cellohexaose + beta-D-Glucose | cytosol | 3.2.1.74 | - | -

Genes: aft:BBF96_01660, cthd:CDO33_13035, chh:A0O34_14235, aarg:Aargi30884_05980, gvg:HMPREF0421_20239, thf:MA03_05655, gva:HMPREF0424_0023, gvg:HMPREF0421_21288, gvg:HMPREF0421_20237, gva:HMPREF0424_0610, gvh:HMPREF9231_0350, now:GBF35_11770

Subsystem: Starch and sucrose metabolism